Exchange and demand reactions in an organism or community that the file does not name
Subsystem of Model Exported from COBRA Toolbox (emilpaulitz/PCM), a genome-scale metabolic model of an organism or community that the file does not name. It holds 1 reaction.

Boundary reactions, chloroplast, enters the system: prot_pool.